Path2Models BMID000000140619: Histidine metabolism
Organism: Bacillus cereus F837/76
18 reactions and 31 genes.
The model assigns no subsystems; reactions are grouped by the KEGG pathway of their KEGG reaction, so a group may be only a fragment of its pathway. Arrows are two-way because the pipeline did not curate directions.

1. 4-imidazolone-5-propanoate amidohydrolase (MNXR55662_i), EC 3.5.2.7
   H(+) + H2O + 4-Imidazolone-5-propanoate <=> H(+) + N-formimidoyl-L-glutamate(1-)  (intracellular)
   Genes: bcf_18110 or MetaCyc_GHGC_3622_MONOMER
   KEGG R02288

2. N-Formimino-L-glutamate formiminohydrolase (MNXR33152_i), EC 3.5.3.8
   H2O + N-formimidoyl-L-glutamate(1-) <=> formamide + L-glutamate  (intracellular)
   Genes: bcf_18105 or MetaCyc_GHGC_3621_MONOMER
   KEGG R02285

3. 5-Amino-2-oxopentanoate:2-oxoglutarate aminotransferase (MNXR31722_i), EC 2.6.1.9
   3-(imidazol-4-yl)-2-oxopropyl phosphate(2-) + L-glutamate <=> L-histidinol phosphate(1-) + 2-oxoglutarate  (intracellular)
   Genes: bcf_07685 or bcf_14420 or MetaCyc_GHGC_1424_MONOMER
   KEGG R03243

4. R00270 (MNXR14553_i)
   H(+) + H2O + 4-oxoglutaramate <=> H(+) + NH4(+) + 2-oxoglutarate  (intracellular)
   KEGG R00270

5. L-histidine ammonia-lyase (urocanate-forming) (MNXR2963_i), EC 4.3.1.3
   NH4(+) + trans-urocanate <=> L-histidine zwitterion  (intracellular)
   Genes: bcf_18120 or MetaCyc_GHGC_3624_MONOMER
   KEGG R01168

6. L-histidinal:NAD+ oxidoreductase (MNXR59227_i), EC 1.1.1.23
   H2O + L-histidinal + NAD(+) <=> 2 H(+) + NADH(2-) + L-histidine zwitterion  (intracellular)
   Genes: bcf_07120 or MetaCyc_GHGC_1424_MONOMER
   KEGG R01163

7. L-Histidinol:NAD+ oxidoreductase (MNXR58251_i), EC 1.1.1.23
   H(+) + NADH(2-) + L-histidinal <=> L-histidinol(1+) + NAD(+)  (intracellular)
   Genes: bcf_07120 or MetaCyc_GHGC_1424_MONOMER
   KEGG R03012

8. L-Histidinol-phosphate phosphohydrolase (MNXR2969_i), EC 3.1.3.15
   L-histidinol(1+) + phosphate <=> L-histidinol phosphate(1-) + H2O  (intracellular)
   Genes: bcf_07155 or MetaCyc_GHGC_1431_MONOMER
   KEGG R03013

9. N-Methylhistamine:oxygen oxidoreductase (deaminating) (copper-containing) (MNXR3522_i), EC 1.4.3.4
   H2O + N(tele)-methylhistaminium + dioxygen <=> NH4(+) + hydrogen peroxide + 1-methylimidazole-4-acetaldehyde  (intracellular)
   Genes: bcf_09475 or bcf_09935
   KEGG R04674

10. R04558 (MNXR31741_i), EC 2.4.2.-, 4.1.3.-
   H(+) + D-erythro-1-(imidazol-4-yl)glycerol 3-phosphate(2-) + 5-amino-1-(5-phospho-D-ribosyl)imidazole-4-carboxamide(2-) + L-glutamate <=> 5-[(5-phospho-1-deoxy-D-ribulos-1-ylimino)methylamino]-1-(5-phospho-D-ribosyl)imidazole-4-carboxamide + L-glutamine zwitterion  (intracellular)
   Genes: bcf_07140 or bcf_07130 or MetaCyc_GHGC_1428_MONOMER
   KEGG R04558

11. N-(5'-Phospho-D-ribosylformimino)-5-amino-1- (5''-phospho-D-ribosyl)-4-imidazolecarboxamide ketol-isomerase (MNXR4439_i), EC 5.3.1.16
   1-(5-phospho-D-ribosyl)-5-[(5-phospho-D-ribosylamino)methylideneamino]imidazole-4-carboxamide(4-) <=> 5-[(5-phospho-1-deoxy-D-ribulos-1-ylimino)methylamino]-1-(5-phospho-D-ribosyl)imidazole-4-carboxamide  (intracellular)
   Genes: bcf_07135 or MetaCyc_GHGC_1427_MONOMER
   KEGG R04640

12. 5-Formiminotetrahydrofolate:L-glutamate N-formiminotransferase (MNXR32839_i), EC 2.1.2.5, 4.3.1.4
   L-glutamate + 5-formimidoyltetrahydrofolate(2-) <=> N-formimidoyl-L-glutamate(1-) + (6S)-5,6,7,8-tetrahydrofolate  (intracellular)
   Genes: bcf_18105
   KEGG R02287

13. 4,5-Dihydro-4-oxo-5-imidazolepropanoate hydro-lyase (MNXR56038_i), EC 4.2.1.49
   H(+) + 4-Imidazolone-5-propanoate <=> H(+) + H2O + trans-urocanate  (intracellular)
   Genes: bcf_18115 or MetaCyc_GHGC_3623_MONOMER
   KEGG R02914

14. 1-(5-phospho-D-ribosyl)-ATP:diphosphate phospho-alpha-D-ribosyl-transferase (MNXR55088_i), EC 2.4.2.17
   ATP + 5-phosphoribosyl diphosphate <=> diphosphate(3-) + 1-(5-phospho-D-ribosyl)-ATP  (intracellular)
   Genes: bcf_07110 or bcf_07115 or MetaCyc_GHGC_1422_MONOMER or MetaCyc_GHGC_1423_MONOMER
   KEGG R01071

15. Phosphoribosyl-ATP pyrophosphohydrolase (MNXR4426_i), EC 3.6.1.31
   H(+) + diphosphate(3-) + 1-(5-phosphoribosyl)-5'-AMP <=> 1-(5-phospho-D-ribosyl)-ATP + H2O  (intracellular)
   Genes: bcf_07150 or MetaCyc_GHGC_1430_MONOMER
   KEGG R04035

16. D-erythro-1-(Imidazol-4-yl)glycerol 3-phosphate hydro-lyase (MNXR3090_i), EC 4.2.1.19
   3-(imidazol-4-yl)-2-oxopropyl phosphate(2-) + H2O <=> D-erythro-1-(imidazol-4-yl)glycerol 3-phosphate(2-)  (intracellular)
   Genes: bcf_07125 or MetaCyc_GHGC_1425_MONOMER
   KEGG R03457

17. 1-(5-phospho-D-ribosyl)-AMP 1,6-hydrolase (MNXR4424_i), EC 3.5.4.19
   1-(5-phospho-D-ribosyl)-5-[(5-phospho-D-ribosylamino)methylideneamino]imidazole-4-carboxamide(4-) <=> 1-(5-phosphoribosyl)-5'-AMP + H2O  (intracellular)
   Genes: bcf_07145 or MetaCyc_GHGC_1429_MONOMER
   KEGG R04037

18. R04282 (MNXR59621_i)
   H(+) + H2O + 4-Imidazolone-5-propanoate <=> H(+) + formyl-isoglutamine  (intracellular)
   KEGG R04282